Membrane Lipid Metabolism in an organism or community that the file does not name
Subsystem of C_perfringens_S107 (behzadk/ParaGEM), a genome-scale metabolic model of an organism or community that the file does not name. It holds 37 reactions and 12 genes.
The model file names no subsystems; reactions are grouped by the subsystem or pathway that their identifiers have in BiGG, VMH, KEGG or MetaCyc, so a group may be only a fragment of its pathway.

1. Acyl-CoA dehydrogenase (hexanoyl-CoA) (ACOAD2f), EC 1.3.99.3
   Flavin adenine dinucleotide oxidized + Hexanoyl-CoA (n-C6:0CoA) <-> Flavin adenine dinucleotide reduced + Trans-Hex-2-enoyl-CoA  (cytosol)

2. 3-hydroxyacyl-CoA dehydratase (3-hydroxyhexanoyl-CoA) (ECOAH2), EC 4.2.1.74
   (S)-3-Hydroxyhexanoyl-CoA <-> H2O + Trans-Hex-2-enoyl-CoA  (cytosol)
   Genes: ABG82849_1 or ABG84755_1

3. Acyl-CoA dehydrogenase (octanoyl-CoA) (ACOAD3f), EC 1.3.99.3
   Flavin adenine dinucleotide oxidized + Octanoyl-CoA (n-C8:0CoA) <-> Flavin adenine dinucleotide reduced + Trans-Oct-2-enoyl-CoA  (cytosol)

4. 3-hydroxyacyl-CoA dehydratase (3-hydroxyoctanoyl-CoA) (ECOAH3), EC 4.2.1.74
   (S)-3-Hydroxyoctanoyl-CoA <-> H2O + Trans-Oct-2-enoyl-CoA  (cytosol)
   Genes: ABG82849_1 or ABG84755_1

5. Acyl-CoA dehydrogenase (dodecanoyl-CoA) (ACOAD5f), EC 1.3.99.3
   Dodecanoyl-CoA (n-C12:0CoA) + Flavin adenine dinucleotide oxidized -> Trans-Dodec-2-enoyl-CoA + Flavin adenine dinucleotide reduced  (cytosol)

6. 3-hydroxyacyl-CoA dehydratase (3-hydroxydodecanoyl-CoA) (ECOAH5), EC 4.2.1.74
   (S)-3-Hydroxydodecanoyl-CoA <-> Trans-Dodec-2-enoyl-CoA + H2O  (cytosol)
   Genes: ABG82849_1 or ABG84755_1

7. Acyl-CoA dehydrogenase (octadecanoyl-CoA) (ACOAD8f)
   Flavin adenine dinucleotide oxidized + Stearoyl-CoA (n-C18:0CoA) <-> Flavin adenine dinucleotide reduced + Trans-Octadec-2-enoyl-CoA  (cytosol)

8. 3-cis-2-trans-enoyl-CoA isomerase (CTECOAI8), EC 5.3.3.8
   Octadecenoyl-CoA (n-C18:1CoA) <-> Trans-Octadec-2-enoyl-CoA  (cytosol)
   Genes: ABG84755_1

9. 3-hydroxyacyl-CoA dehydratase (3-hydroxyoctadecanoyl-CoA) (ECOAH8), EC 4.2.1.134
   (S)-3-Hydroxyoctadecanoyl-CoA <-> H2O + Trans-Octadec-2-enoyl-CoA  (cytosol)
   Genes: ABG84755_1

10. 3-cis-2-trans-enoyl-CoA isomerase (CTECOAI6), EC 5.3.3.8
   Tetradecenoyl-CoA (n-C14:1CoA) <-> Trans-Tetradec-2-enoyl-CoA  (cytosol)
   Genes: ABG84755_1

11. 3-hydroxyacyl-CoA dehydratase (3-hydroxytetradecanoyl-CoA) (ECOAH6), EC 4.2.1.74
   (S)-3-Hydroxytetradecanoyl-CoA <-> H2O + Trans-Tetradec-2-enoyl-CoA  (cytosol)
   Genes: ABG82849_1 or ABG84755_1

12. 3-cis-2-trans-enoyl-CoA isomerase (CTECOAI7), EC 5.3.3.8
   Hexadecenoyl-CoA (n-C16:1CoA) <-> Trans-Hexadec-2-enoyl-CoA  (cytosol)
   Genes: ABG84755_1

13. Acyl-CoA dehydrogenase (hexadecanoyl-CoA) (ACOAD7f), EC 1.3.99.3
   Flavin adenine dinucleotide oxidized + Palmitoyl-CoA (n-C16:0CoA) <-> Flavin adenine dinucleotide reduced + Trans-Hexadec-2-enoyl-CoA  (cytosol)

14. 3-hydroxyacyl-CoA dehydratase (3-hydroxyhexadecanoyl-CoA) (ECOAH7), EC 4.2.1.74
   (S)-3-Hydroxyhexadecanoyl-CoA <-> H2O + Trans-Hexadec-2-enoyl-CoA  (cytosol)
   Genes: ABG82849_1 or ABG84755_1

15. 3-hydroxyacyl-CoA dehydrogenase (3-oxododecanoyl-CoA) (HACD5), EC 1.1.1.35
   3-Oxododecanoyl-CoA + H+ + Nicotinamide adenine dinucleotide - reduced <-> (S)-3-Hydroxydodecanoyl-CoA + Nicotinamide adenine dinucleotide  (cytosol)
   Genes: ABG82281_1

16. 3-hydroxyacyl-CoA dehydrogenase (3-oxotetradecanoyl-CoA) (HACD6), EC 1.1.1.35
   3-Oxotetradecanoyl-CoA + H+ + Nicotinamide adenine dinucleotide - reduced <-> (S)-3-Hydroxytetradecanoyl-CoA + Nicotinamide adenine dinucleotide  (cytosol)
   Genes: ABG82281_1

17. Acetyl-CoA C-acetyltransferase (ACACT1r), EC 2.3.1.9
   2 Acetyl-CoA <-> Acetoacetyl-CoA + Coenzyme A  (cytosol)
   Genes: ABG83108_1

18. 3-hydroxyacyl-CoA dehydrogenase (acetoacetyl-CoA) (HACD1), EC 1.1.1.35
   Acetoacetyl-CoA + H+ + Nicotinamide adenine dinucleotide - reduced <-> (S)-3-Hydroxybutanoyl-CoA + Nicotinamide adenine dinucleotide  (cytosol)
   Genes: ABG82281_1

19. 3-hydroxyacyl-CoA dehydratase (3-hydroxybutanoyl-CoA) (ECOAH1), EC 4.2.1.55
   (S)-3-Hydroxybutanoyl-CoA <-> Crotonoyl-CoA + H2O  (cytosol)
   Genes: ABG82849_1 or ABG84755_1

20. Acetyl-CoA C-acyltransferase (butanoyl-CoA) (r) (ACACT2r), EC 2.3.1.9
   Acetyl-CoA + Butanoyl-CoA <-> 3-Oxohexanoyl-CoA + Coenzyme A  (cytosol)
   Genes: ABG83108_1

21. 3-hydroxyacyl-CoA dehydrogenase (3-oxohexanoyl-CoA) (HACD2), EC 1.1.1.35
   3-Oxohexanoyl-CoA + H+ + Nicotinamide adenine dinucleotide - reduced <-> (S)-3-Hydroxyhexanoyl-CoA + Nicotinamide adenine dinucleotide  (cytosol)
   Genes: ABG82281_1

22. Acetyl-CoA C-acyltransferase (hexanoyl-CoA) (r) (ACACT3r), EC 2.3.1.9
   Acetyl-CoA + Hexanoyl-CoA (n-C6:0CoA) <-> 3-Oxooctanoyl-CoA + Coenzyme A  (cytosol)

23. 3-hydroxyacyl-CoA dehydrogenase (3-oxooctanoyl-CoA) (HACD3), EC 1.1.1.35
   3-Oxooctanoyl-CoA + H+ + Nicotinamide adenine dinucleotide - reduced <-> (S)-3-Hydroxyoctanoyl-CoA + Nicotinamide adenine dinucleotide  (cytosol)
   Genes: ABG82281_1

24. Acetyl-CoA C-acyltransferase (octanoyl-CoA) (r) (ACACT4r), EC 2.3.1.9
   Acetyl-CoA + Octanoyl-CoA (n-C8:0CoA) <-> 3-Oxodecanoyl-CoA + Coenzyme A  (cytosol)

25. 3-hydroxyacyl-CoA dehydrogenase (3-oxodecanoyl-CoA) (HACD4), EC 1.1.1.35
   3-Oxodecanoyl-CoA + H+ + Nicotinamide adenine dinucleotide - reduced <-> (S)-3-Hydroxydecanoyl-CoA + Nicotinamide adenine dinucleotide  (cytosol)
   Genes: ABG82281_1

26. 3-hydroxyacyl-CoA dehydratase (3-hydroxydecanoyl-CoA) (ECOAH4), EC 4.2.1.74
   (S)-3-Hydroxydecanoyl-CoA <-> Trans-Dec-2-enoyl-CoA + H2O  (cytosol)
   Genes: ABG82849_1 or ABG84755_1

27. Acetyl-CoA C-acyltransferase (tetradecanoyl-CoA) (r) (ACACT7r), EC 2.3.1.9
   Acetyl-CoA + Tetradecanoyl-CoA (n-C14:0CoA) <-> 3-Oxohexadecanoyl-CoA + Coenzyme A  (cytosol)

28. 3-hydroxyacyl-CoA dehydrogenase (3-oxohexadecanoyl-CoA) (HACD7), EC 1.1.1.35
   3-Oxohexadecanoyl-CoA + H+ + Nicotinamide adenine dinucleotide - reduced <-> (S)-3-Hydroxyhexadecanoyl-CoA + Nicotinamide adenine dinucleotide  (cytosol)
   Genes: ABG82281_1

29. Acetyl-CoA acyltransferase (hexadecanoyl-CoA), (r) (ACACT8r)
   3-Oxooctadecanoyl-CoA + Coenzyme A <-> Acetyl-CoA + Palmitoyl-CoA (n-C16:0CoA)  (cytosol)

30. Acetyl-CoA carboxylase (ACCOAC), EC 6.4.1.2
   Acetyl-CoA + ATP + Bicarbonate -> ADP + H+ + Malonyl-CoA + Phosphate  (cytosol)
   Genes: ABG82303_1 and ABG82758_1 and ABG83157_1 and ABG84403_1

31. Malonyl-CoA-ACP transacylase (MCOATA), EC 2.3.1.86
   Acyl carrier protein + Malonyl-CoA <-> Coenzyme A + Malonyl-[acyl-carrier protein]  (cytosol)
   Genes: ABG82761_1 and ABG82894_1

32. Beta-ketoacyl-ACP synthase (KAS14), EC 2.3.1.86
   Acetyl-ACP + H+ + Malonyl-[acyl-carrier protein] -> Acyl carrier protein + Acetoacetyl-ACP + CO2  (cytosol)
   Genes: ABG83519_1 or ABG83769_1

33. Acetyl-CoA ACP transacylase (ACOATA), EC 2.3.1.86
   Acyl carrier protein + Acetyl-CoA <-> Acetyl-ACP + Coenzyme A  (cytosol)
   Genes: ABG83519_1 or (ABG82761_1 and ABG83519_1)

34. Beta-ketoacyl-ACP synthase (2) (KAS15), EC 2.3.1.180
   Acetyl-CoA + H+ + Malonyl-[acyl-carrier protein] -> Acetoacetyl-ACP + CO2 + Coenzyme A  (cytosol)
   Genes: ABG83519_1

35. Malonyl-ACP decarboxylase (MACPD), EC 4.1.1.87
   H+ + Malonyl-[acyl-carrier protein] -> Acetyl-ACP + CO2  (cytosol)
   Genes: ABG83519_1

36. 3-hydroxyacyl-CoA dehydrogenase (3-oxooctadecanoyl-CoA), peroxisomal (HACD8), EC 1.1.1.35
   3-Oxooctadecanoyl-CoA + H+ + Nicotinamide adenine dinucleotide - reduced <-> (S)-3-Hydroxyoctadecanoyl-CoA + Nicotinamide adenine dinucleotide  (cytosol)
   Genes: ABG82281_1

37. 3-hydroxyacyl-CoA dehydrogenase (3-oxooctadecanoyl-CoA) (HACD8i), EC 1.1.1.35
   (S)-3-Hydroxyoctadecanoyl-CoA + Nicotinamide adenine dinucleotide -> 3-Oxooctadecanoyl-CoA + H+ + Nicotinamide adenine dinucleotide - reduced  (cytosol)

Genes: ABG83108_1, ABG82303_1, ABG82758_1, ABG83157_1, ABG84403_1, ABG83519_1, ABG82761_1, ABG84755_1, ABG82849_1, ABG82281_1, ABG83769_1, ABG82894_1